Cofactor and Prosthetic Group Biosynthesis in Bdellovibrio bacteriovorus W
Subsystem of KBase model GCF_000525675.1, a genome-scale metabolic model of Bdellovibrio bacteriovorus W. It holds 3 reactions and 3 genes.
The model file names no subsystems; reactions are grouped by the subsystem or pathway that their identifiers have in BiGG, VMH, KEGG or MetaCyc, so a group may be only a fragment of its pathway.

reaction | equation | compartment | EC | gene rule | PMID
rxn09310_c0: thiazole phosphate synthesis | ATP + L-Tyrosine + L-Cysteine + 1-deoxy-D-xylulose5-phosphate → H2O + CO2 + PPi + AMP + L-Alanine + 2 H+ + 4-Methyl-5--2-phosphoethyl-thiazole + 4-Hydroxy-benzylalcohol | cytosol | - | BDW_RS07210 and BDW_RS04065 and BDW_RS06860 | -
rxn10094_c0: S-adenosylmethione:2-demethylmenaquinone methyltransferase | S-Adenosyl-L-methionine + 2-Demethylmenaquinone 8 → S-Adenosyl-homocysteine + H+ + Menaquinone 8 | cytosol | - | - | -
rxn08131_c0: 4-amino-2-methyl-5-phosphomethylpyrimidine synthetase | H2O + NAD + AIR → NADH + 2 Formate + 4 H+ + 4-Amino-5-phosphomethyl-2-methylpyrimidine | cytosol | - | - | -